iAB965_mfa_version (AJBones/PhD-Models): D-Glutamine and D-glutamate metabolism /// Peptidoglycan biosynthesis
Organism: an organism or community that the file does not name
3 reactions and 4 genes.

1. L-Glutamate racemase (GLUR), EC 5.1.1.3
   L-Glutamate <=> D-Glutamate  (cytoplasm)
   Genes: gp_Cbei___ZERO____ZERO____THREE____TWO__ or gp_Cbei___THREE____FIVE____NINE____NINE__

2. UDP-N-acetylmuramoyl-L-alanine:D-glutamate ligase(ADP-forming) (UAMAGS), EC 6.3.2.9
   ATP + D-Glutamate + UDP-N-acetylmuramoyl-L-alanine => ADP + H+ + Phosphate + UDP-N-acetylmuramoyl-L-alanyl-D-glutamate  (cytoplasm)
   Genes: gp_Cbei___ZERO____ONE____ZERO____SEVEN__

3. UDP-N-acetylmuramate:L-alanine ligase (ADP-forming) (UAMAS), EC 6.3.2.8
   L-Alanine + ATP + UDP-N-acetylmuramate => ADP + H+ + Phosphate + UDP-N-acetylmuramoyl-L-alanine  (cytoplasm)
   Genes: gp_Cbei___ZERO____ZERO____SEVEN____EIGHT__

Genes: gp_Cbei___ZERO____ZERO____THREE____TWO__, gp_Cbei___THREE____FIVE____NINE____NINE__, gp_Cbei___ZERO____ONE____ZERO____SEVEN__, gp_Cbei___ZERO____ZERO____SEVEN____EIGHT__